One subsystem of Gut microbiome atlas model msp_1325, a genome-scale metabolic model of Megasphaera micronuciformis (metagenomic species pangenome msp_1325): 18 reactions.
The model file names no subsystems; reactions are grouped by the subsystem or pathway that their identifiers have in BiGG, VMH, KEGG or MetaCyc, so a group may be only a fragment of its pathway.

1. L-Arginine carboxy-lyase, EC 4.1.1.19
   L-Arginine + H+ => CO2 + Agmatine  (cytosol)

2. L-Ornithine:2-oxo-acid aminotransferase, EC 2.6.1.13
   2-Oxoglutarate + Ornithine <=> L-Glutamate + L-Glutamate5-semialdehyde  (cytosol)

3. ATP:L-glutamate 5-phosphotransferase, EC 2.7.2.11
   ATP + L-Glutamate + H+ <=> ADP + L-Glutamyl 5-phosphate  (cytosol)

4. Acetyl-CoA:L-glutamate N-acetyltransferase, EC 2.3.1.1
   Acetyl-CoA + L-Glutamate => CoA + H+ + N-Acetyl-L-glutamate  (cytosol)

5. L-Ornithine carboxy-lyase, EC 4.1.1.17
   Ornithine + H+ => CO2 + Putrescine  (cytosol)

6. L-Ornithine ammonia-lyase(cyclizing), EC 4.3.1.12
   Ornithine => NH3 + H+ + L-Proline  (cytosol)

7. L-Proline:NAD+ 5-oxidoreductase, EC 1.5.1.2
   NAD + L-Proline <=> NADH + H+ + 1-Pyrroline-5-carboxylate  (cytosol)

8. L-Proline:NADP+ 5-oxidoreductase, EC 1.5.1.2
   NADP + L-Proline <=> NADPH + H+ + 1-Pyrroline-5-carboxylate  (cytosol)

9. L-Proline racemase, EC 5.1.1.4
   L-Proline <=> D-Proline  (cytosol)

10. 5-Aminopentanoate:lipoate oxidoreductase (cyclizing), EC 1.4.1.12, 1.21.4.1
   H+ + D-Proline + Dihydrolipoate => 5-Aminopentanoate + Lipoate  (cytosol)

11. Urea:carbon-dioxide ligase (ADP-forming), EC 6.3.4.6
   ATP + Urea + H2CO3 => ADP + Phosphate + H+ + Allophanate  (cytosol)

12. Creatinine amidohydrolase, EC 3.5.2.10
   H2O + Creatinine => Creatine  (cytosol)

13. 4-Aminobutyraldehyde:NAD+ oxidoreductase, EC 1.2.1.3
   H2O + NADP + 4-Aminobutanal => NADPH + 2 H+ + GABA  (cytosol)

14. 4-aminobutanal:NAD+ 1-oxidoreductase, EC 1.2.1.19, 1.2.1.3
   H2O + NAD + 4-Aminobutanal => NADH + 2 H+ + GABA  (cytosol)

15. trans-4-Hydroxy-L-proline:NAD+ 5-oxidoreductase, EC 1.5.1.2, 1.5.1.12
   NAD + trans-4-Hydroxy-L-proline <=> NADH + H+ + 3-Hydroxy-L-1-pyrroline-5-carboxylate  (cytosol)

16. trans-4-Hydroxy-L-proline:NADP+ 5-oxidoreductase, EC 1.5.1.2, 1.5.1.12
   NADP + trans-4-Hydroxy-L-proline <=> NADPH + H+ + 3-Hydroxy-L-1-pyrroline-5-carboxylate  (cytosol)

17. trans-L-3-Hydroxyproline hydro-lyase, EC 4.2.1.77
   trans-L-3-Hydroxyproline => H2O + 1-Pyrroline-2-carboxylate  (cytosol)

18. N4-Acetylaminobutanal:NAD+ oxidoreductase, EC 1.2.1.3
   H2O + NAD + N4-Acetylaminobutanal => NADH + 2 H+ + 4-Acetamidobutanoate  (cytosol)

Subsystem: Arginine and proline metabolism